Fatty acid metabolism - Corynebacterium glutamicum ATCC 13032 (Bielefeld)
KEGG pathway cgb01212
Organism: Corynebacterium glutamicum ATCC 13032 (Bielefeld) (Prokaryotes > Bacteria > Actinomycetota > Corynebacterium)
Derived from the reference map by orthology, which does not show that the pathway is active here.
Class: Pathway map

## Fatty acid biosynthesis, elongation (module M00083, complete in this genome)
1) Acetyl-[acyl-carrier protein] + Malonyl-[acyl-carrier protein] => Acetoacetyl-[acp]. Acetyl-[acyl-carrier protein] + Malonyl-[acyl-carrier protein] <=> Acetoacetyl-[acp] + CO2 + Acyl-carrier protein (R04355, EC 2.3.1.-). Catalysed by fatty acid synthase, bacteria type: fas-IB (cg0957), fas-IA (cg2743).
2) Acetoacetyl-[acp] => (3R)-3-Hydroxybutanoyl-[acyl-carrier protein]. (3R)-3-Hydroxybutanoyl-[acyl-carrier protein] + NADP+ <=> Acetoacetyl-[acp] + NADPH + H+ (R04533, EC 1.1.1.100, 2.3.1.-). Catalysed by 3-oxoacyl-[acyl-carrier protein] reductase: cg0825; fatty acid synthase, bacteria type: fas-IB, fas-IA.
3) (3R)-3-Hydroxybutanoyl-[acyl-carrier protein] => But-2-enoyl-[acyl-carrier protein]. (3R)-3-Hydroxybutanoyl-[acyl-carrier protein] <=> But-2-enoyl-[acyl-carrier protein] + H2O (R04428, EC 2.3.1.-). Catalysed by fatty acid synthase, bacteria type: fas-IB, fas-IA.
4) But-2-enoyl-[acyl-carrier protein] => Butyryl-[acp]. Butyryl-[acp] + NAD+ <=> But-2-enoyl-[acyl-carrier protein] + NADH + H+ (R04429, EC 2.3.1.-). Catalysed by fatty acid synthase, bacteria type: fas-IB, fas-IA.
5) Butyryl-[acp] + Malonyl-[acyl-carrier protein] => 3-Oxohexanoyl-[acp]. Butyryl-[acp] + Malonyl-[acyl-carrier protein] <=> 3-Oxohexanoyl-[acp] + CO2 + Acyl-carrier protein (R04952, EC 2.3.1.-). Catalysed by fatty acid synthase, bacteria type: fas-IB, fas-IA.
6) 3-Oxohexanoyl-[acp] => (3R)-3-Hydroxyhexanoyl-[acyl-carrier protein]. (3R)-3-Hydroxyhexanoyl-[acyl-carrier protein] + NADP+ <=> 3-Oxohexanoyl-[acp] + NADPH + H+ (R04953, EC 1.1.1.100, 2.3.1.-). Catalysed by 3-oxoacyl-[acyl-carrier protein] reductase: cg0825; fatty acid synthase, bacteria type: fas-IB, fas-IA.
7) (3R)-3-Hydroxyhexanoyl-[acyl-carrier protein] => trans-Hex-2-enoyl-[acp]. (3R)-3-Hydroxyhexanoyl-[acyl-carrier protein] <=> trans-Hex-2-enoyl-[acp] + H2O (R04954, EC 2.3.1.-). Catalysed by fatty acid synthase, bacteria type: fas-IB, fas-IA.
8) trans-Hex-2-enoyl-[acp] => Hexanoyl-[acp]. Hexanoyl-[acp] + NAD+ <=> trans-Hex-2-enoyl-[acp] + NADH + H+ (R04955, EC 2.3.1.-). Catalysed by fatty acid synthase, bacteria type: fas-IB, fas-IA.
9) Hexanoyl-[acp] + Malonyl-[acyl-carrier protein] => 3-Oxooctanoyl-[acp]. Hexanoyl-[acp] + Malonyl-[acyl-carrier protein] <=> 3-Oxooctanoyl-[acp] + CO2 + Acyl-carrier protein (R04957, EC 2.3.1.-). Catalysed by fatty acid synthase, bacteria type: fas-IB, fas-IA.
10) 3-Oxooctanoyl-[acp] => (3R)-3-Hydroxyoctanoyl-[acyl-carrier protein]. (3R)-3-Hydroxyoctanoyl-[acyl-carrier protein] + NADP+ <=> 3-Oxooctanoyl-[acp] + NADPH + H+ (R04536, EC 1.1.1.100, 2.3.1.-). Catalysed by 3-oxoacyl-[acyl-carrier protein] reductase: cg0825; fatty acid synthase, bacteria type: fas-IB, fas-IA.
11) (3R)-3-Hydroxyoctanoyl-[acyl-carrier protein] => trans-Oct-2-enoyl-[acp]. (3R)-3-Hydroxyoctanoyl-[acyl-carrier protein] <=> trans-Oct-2-enoyl-[acp] + H2O (R04537, EC 2.3.1.-). Catalysed by fatty acid synthase, bacteria type: fas-IB, fas-IA.
12) trans-Oct-2-enoyl-[acp] => Octanoyl-[acp]. Octanoyl-[acp] + NAD+ <=> trans-Oct-2-enoyl-[acp] + NADH + H+ (R04958, EC 2.3.1.-). Catalysed by fatty acid synthase, bacteria type: fas-IB, fas-IA.
13) Octanoyl-[acp] + Malonyl-[acyl-carrier protein] => 3-Oxodecanoyl-[acp]. Octanoyl-[acp] + Malonyl-[acyl-carrier protein] <=> 3-Oxodecanoyl-[acp] + CO2 + Acyl-carrier protein (R04960, EC 2.3.1.-). Catalysed by fatty acid synthase, bacteria type: fas-IB, fas-IA.
14) 3-Oxodecanoyl-[acp] => (3R)-3-Hydroxydecanoyl-[acyl-carrier protein]. (3R)-3-Hydroxydecanoyl-[acyl-carrier protein] + NADP+ <=> 3-Oxodecanoyl-[acp] + NADPH (R04534, EC 1.1.1.100, 2.3.1.-). Catalysed by 3-oxoacyl-[acyl-carrier protein] reductase: cg0825; fatty acid synthase, bacteria type: fas-IB, fas-IA.
15) (3R)-3-Hydroxydecanoyl-[acyl-carrier protein] => trans-Dec-2-enoyl-[acp]. (3R)-3-Hydroxydecanoyl-[acyl-carrier protein] <=> trans-Dec-2-enoyl-[acp] + H2O (R04535, EC 2.3.1.-). Catalysed by fatty acid synthase, bacteria type: fas-IB, fas-IA.
16) trans-Dec-2-enoyl-[acp] => Decanoyl-[acp]. Decanoyl-[acp] + NAD+ <=> trans-Dec-2-enoyl-[acp] + NADH + H+ (R04961, EC 2.3.1.-). Catalysed by fatty acid synthase, bacteria type: fas-IB, fas-IA.
17) Decanoyl-[acp] + Malonyl-[acyl-carrier protein] => 3-Oxododecanoyl-[acp]. Decanoyl-[acp] + Malonyl-[acyl-carrier protein] <=> 3-Oxododecanoyl-[acp] + CO2 + Acyl-carrier protein (R04963, EC 2.3.1.-). Catalysed by fatty acid synthase, bacteria type: fas-IB, fas-IA.
18) 3-Oxododecanoyl-[acp] => (3R)-3-Hydroxydodecanoyl-[acyl-carrier protein]. (3R)-3-Hydroxydodecanoyl-[acyl-carrier protein] + NADP+ <=> 3-Oxododecanoyl-[acp] + NADPH + H+ (R04964, EC 1.1.1.100, 2.3.1.-). Catalysed by 3-oxoacyl-[acyl-carrier protein] reductase: cg0825; fatty acid synthase, bacteria type: fas-IB, fas-IA.
19) (3R)-3-Hydroxydodecanoyl-[acyl-carrier protein] => trans-Dodec-2-enoyl-[acp]. (3R)-3-Hydroxydodecanoyl-[acyl-carrier protein] <=> trans-Dodec-2-enoyl-[acp] + H2O (R04965, EC 2.3.1.-). Catalysed by fatty acid synthase, bacteria type: fas-IB, fas-IA.
20) trans-Dodec-2-enoyl-[acp] => Dodecanoyl-[acyl-carrier protein]. Dodecanoyl-[acyl-carrier protein] + NAD+ <=> trans-Dodec-2-enoyl-[acp] + NADH + H+ (R04724, EC 2.3.1.-). Catalysed by fatty acid synthase, bacteria type: fas-IB, fas-IA.
21) Dodecanoyl-[acyl-carrier protein] + Malonyl-[acyl-carrier protein] => 3-Oxotetradecanoyl-[acp]. Dodecanoyl-[acyl-carrier protein] + Malonyl-[acyl-carrier protein] <=> 3-Oxotetradecanoyl-[acp] + CO2 + Acyl-carrier protein (R04726, EC 2.3.1.-). Catalysed by fatty acid synthase, bacteria type: fas-IB, fas-IA.
22) 3-Oxotetradecanoyl-[acp] => (3R)-3-Hydroxytetradecanoyl-[acyl-carrier protein]. (3R)-3-Hydroxytetradecanoyl-[acyl-carrier protein] + NADP+ <=> 3-Oxotetradecanoyl-[acp] + NADPH + H+ (R04566, EC 1.1.1.100, 2.3.1.-). Catalysed by 3-oxoacyl-[acyl-carrier protein] reductase: cg0825; fatty acid synthase, bacteria type: fas-IB, fas-IA.
23) (3R)-3-Hydroxytetradecanoyl-[acyl-carrier protein] => trans-Tetradec-2-enoyl-[acp]. (3R)-3-Hydroxytetradecanoyl-[acyl-carrier protein] <=> trans-Tetradec-2-enoyl-[acp] + H2O (R04568, EC 2.3.1.-). Catalysed by fatty acid synthase, bacteria type: fas-IB, fas-IA.
24) trans-Tetradec-2-enoyl-[acp] => Tetradecanoyl-[acp]. Tetradecanoyl-[acp] + NAD+ <=> trans-Tetradec-2-enoyl-[acp] + NADH + H+ (R04966, EC 2.3.1.-). Catalysed by fatty acid synthase, bacteria type: fas-IB, fas-IA.
25) Tetradecanoyl-[acp] + Malonyl-[acyl-carrier protein] => 3-Oxohexadecanoyl-[acp]. Tetradecanoyl-[acp] + Malonyl-[acyl-carrier protein] <=> 3-Oxohexadecanoyl-[acp] + CO2 + Acyl-carrier protein (R04968, EC 2.3.1.-). Catalysed by fatty acid synthase, bacteria type: fas-IB, fas-IA.
26) 3-Oxohexadecanoyl-[acp] => (3R)-3-Hydroxypalmitoyl-[acyl-carrier protein]. (3R)-3-Hydroxypalmitoyl-[acyl-carrier protein] + NADP+ <=> 3-Oxohexadecanoyl-[acp] + NADPH + H+ (R04543, EC 1.1.1.100, 2.3.1.-). Catalysed by 3-oxoacyl-[acyl-carrier protein] reductase: cg0825; fatty acid synthase, bacteria type: fas-IB, fas-IA.
27) (3R)-3-Hydroxypalmitoyl-[acyl-carrier protein] => trans-Hexadec-2-enoyl-[acp]. (3R)-3-Hydroxypalmitoyl-[acyl-carrier protein] <=> trans-Hexadec-2-enoyl-[acp] + H2O (R04544, EC 2.3.1.-). Catalysed by fatty acid synthase, bacteria type: fas-IB, fas-IA.
28) trans-Hexadec-2-enoyl-[acp] => Hexadecanoyl-[acp]. Hexadecanoyl-[acp] + NAD+ <=> trans-Hexadec-2-enoyl-[acp] + NADH + H+ (R04969, EC 2.3.1.-). Catalysed by fatty acid synthase, bacteria type: fas-IB, fas-IA.

## Fatty acid biosynthesis, initiation (module M00082, partly present)
1) Acetyl-CoA => Malonyl-CoA. ATP + Acetyl-CoA + HCO3- <=> ADP + Orthophosphate + Malonyl-CoA (R00742, EC 6.4.1.2). Catalysed by acetyl-CoA/propionyl-CoA/long-chain acyl-CoA carboxylase, biotin carboxylase, biotin carboxyl carrier protein: accBC (cg0802).
2) Malonyl-CoA => Malonyl-[acyl-carrier protein]. Malonyl-CoA + Acyl-carrier protein <=> CoA + Malonyl-[acyl-carrier protein] (R01626, EC 2.3.1.-). Catalysed by fatty acid synthase, bacteria type: fas-IB, fas-IA.
3) From the substrate of step 1: Acetyl-CoA => Acetyl-[acyl-carrier protein]. Acetyl-CoA + Acyl-carrier protein <=> CoA + Acetyl-[acyl-carrier protein] (R01624, EC 2.3.1.-). Catalysed by fatty acid synthase, bacteria type: fas-IB, fas-IA.
4) Acetyl-[acyl-carrier protein] + Malonyl-[acyl-carrier protein] => Acetoacetyl-[acp]. Reaction R04355 (fas-IB, fas-IA), as in step 1 of module M00083.

## Further reactions
3-Oxohexanoyl-CoA <=> Butanoyl-CoA + Acetyl-CoA. Acetyl-CoA + Butanoyl-CoA <=> CoA + 3-Oxohexanoyl-CoA (R01177, EC 2.3.1.9). Catalysed by acetyl-CoA C-acetyltransferase: pcaF (cg2625).
Acetoacetyl-CoA <=> Acetyl-CoA. 2 Acetyl-CoA <=> CoA + Acetoacetyl-CoA (R00238, EC 2.3.1.9). Catalysed by acetyl-CoA C-acetyltransferase: pcaF.
Hexadecanoic acid => Palmitoyl-CoA. ATP + Hexadecanoic acid + CoA <=> AMP + Palmitoyl-CoA + Diphosphate (R01280, EC 6.2.1.3). Catalysed by long-chain-fatty-acid---CoA ligase: fadD5 (cg0480), fadD15 (cg2521).
Hexadecanoyl-[acp] => 3-Oxostearoyl-[acp]. Hexadecanoyl-[acp] + Malonyl-[acyl-carrier protein] <=> 3-Oxostearoyl-[acp] + Acyl-carrier protein + CO2 (R07762, EC 2.3.1.-). Catalysed by fatty acid synthase, bacteria type: fas-IB, fas-IA.
3-Oxostearoyl-[acp] => (3R)-3-Hydroxyoctadecanoyl-[acyl-carrier protein]. 3-Oxostearoyl-[acp] + NADPH + H+ <=> (3R)-3-Hydroxyoctadecanoyl-[acyl-carrier protein] + NADP+ (R07763, EC 1.1.1.100, 2.3.1.-). Catalysed by 3-oxoacyl-[acyl-carrier protein] reductase: cg0825; fatty acid synthase, bacteria type: fas-IB, fas-IA.
(3R)-3-Hydroxyoctadecanoyl-[acyl-carrier protein] => (2E)-Octadecenoyl-[acp]. (3R)-3-Hydroxyoctadecanoyl-[acyl-carrier protein] <=> (2E)-Octadecenoyl-[acp] + H2O (R07764, EC 2.3.1.-). Catalysed by fatty acid synthase, bacteria type: fas-IB, fas-IA.
(2E)-Octadecenoyl-[acp] => Octadecanoyl-[acyl-carrier protein]. (2E)-Octadecenoyl-[acp] + NADH + H+ <=> Octadecanoyl-[acyl-carrier protein] + NAD+ (R07765, EC 2.3.1.-). Catalysed by fatty acid synthase, bacteria type: fas-IB, fas-IA.
Hexadecanoyl-[acp] => Palmitoyl-CoA. Hexadecanoyl-[acp] + CoA <=> Palmitoyl-CoA + Acyl-carrier protein (R10700, EC 2.3.1.-). Catalysed by fatty acid synthase, bacteria type: fas-IB, fas-IA.

## Modules complete in this genome
beta-Oxidation, acyl-CoA synthesis (M00086)
Fatty acid biosynthesis, elongation (M00083)
